A KEGG organism pathway
Organism: Deinococcus irradiatisoli (Prokaryotes > Bacteria > Deinococcota > Deinococcus) (part 2 of 2)
Derived from the reference map by orthology, which does not show that the pathway is active here.

## Further reactions
- (Z)-But-2-ene-1,2,3-tricarboxylate <=> (2S,3R)-3-Hydroxybutane-1,2,3-tricarboxylate. (2S,3R)-3-Hydroxybutane-1,2,3-tricarboxylate <=> (Z)-But-2-ene-1,2,3-tricarboxylate + H2O (R04425, EC 4.2.1.99). Catalysed by aconitate hydratase A / 2-methylisocitrate dehydratase: acnA.
- Acetaldehyde <=> Acetate. Acetaldehyde + NAD+ + H2O <=> Acetate + NADH + H+ (R00710, EC 1.2.1.3). Catalysed by aldehyde dehydrogenase (NAD+): DKM44_06720.
- Glycolate <=> Glyoxylate. Glycolate + Oxygen <=> Glyoxylate + Hydrogen peroxide (R00475, EC 1.1.3.15). Catalysed by glycolate dehydrogenase FAD-linked subunit: DKM44_01920; glycolate dehydrogenase iron-sulfur subunit: DKM44_01925.
- Glycolate <=> Glyoxylate. Glycolate + Acceptor <=> Glyoxylate + Reduced acceptor (R00476, EC 1.1.99.14). Catalysed by glycolate dehydrogenase FAD-linked subunit: DKM44_01920; glycolate dehydrogenase iron-sulfur subunit: DKM44_01925.
- Pyruvate <=> Phosphoenolpyruvate. ATP + Pyruvate <=> ADP + Phosphoenolpyruvate (R00200, EC 2.7.1.40). Catalysed by pyruvate kinase: pyk (DKM44_00020).
- Pyruvate <=> Acetyl-CoA. Pyruvate + CoA + NAD+ <=> Acetyl-CoA + CO2 + NADH + H+ (R00209, EC 1.2.1.104). Catalysed by pyruvate dehydrogenase E1 component: aceE (DKM44_10165); dihydrolipoyl dehydrogenase: lpdA (DKM44_03290), lpdA (DKM44_05120); pyruvate dehydrogenase E2 component (dihydrolipoyllysine-residue acetyltransferase): aceF (DKM44_10170).
- Adipyl-CoA <=> 5-Carboxy-2-pentenoyl-CoA. Adipyl-CoA + FAD <=> 5-Carboxy-2-pentenoyl-CoA + FADH2 (R06943, EC 1.3.99.-). Catalysed by acyl-CoA dehydrogenase: DKM44_13590.
- L-Glutamate <=> 2-Oxoglutarate. L-Glutamate + NAD+ + H2O <=> 2-Oxoglutarate + Ammonia + NADH + H+ (R00243, EC 1.4.1.3). Catalysed by glutamate dehydrogenase (NAD(P)+): DKM44_11320, DKM44_11325.
- 2-Oxoglutarate <=> Succinyl-CoA. 2-Oxoglutarate + CoA + NAD+ <=> Succinyl-CoA + CO2 + NADH + H+ (R08549, EC 1.2.1.105). Catalysed by 2-oxoglutarate dehydrogenase E1 component: sucA (DKM44_01345); dihydrolipoyl dehydrogenase: lpdA; 2-oxoglutarate dehydrogenase E2 component (dihydrolipoamide succinyltransferase): DKM44_01350.
- 4-Aminobutanoate <=> Succinate semialdehyde. 4-Aminobutanoate + 2-Oxoglutarate <=> Succinate semialdehyde + L-Glutamate (R01648, EC 2.6.1.19). Catalysed by 4-aminobutyrate aminotransferase: DKM44_08545.
- L-Glutamate <=> L-Glutamyl-tRNA(Glu). tRNA(Glu) + L-Glutamate + ATP <=> L-Glutamyl-tRNA(Glu) + Diphosphate + AMP (R05578, EC 6.1.1.17). Catalysed by glutamyl-tRNA synthetase: gluQ (DKM44_07835), DKM44_09535.
- L-Glutamyl-tRNA(Glu) <=> (S)-4-Amino-5-oxopentanoate. L-Glutamyl-tRNA(Glu) + NADPH + H+ <=> (S)-4-Amino-5-oxopentanoate + tRNA(Glu) + NADP+ (R04109, EC 1.2.1.70). Catalysed by glutamyl-tRNA reductase: DKM44_10060.
- (S)-4-Amino-5-oxopentanoate <=> 5-Aminolevulinate. 5-Aminolevulinate <=> (S)-4-Amino-5-oxopentanoate (R02272, EC 5.4.3.8). Catalysed by glutamate-1-semialdehyde 2,1-aminomutase: hemL (DKM44_11125).
- 5-Aminolevulinate <=> Porphobilinogen. 2 5-Aminolevulinate <=> Porphobilinogen + 2 H2O (R00036, EC 4.2.1.24). Catalysed by porphobilinogen synthase: DKM44_06250.
- Porphobilinogen <=> Hydroxymethylbilane. 4 Porphobilinogen + H2O <=> Hydroxymethylbilane + 4 Ammonia (R00084, EC 2.5.1.61). Catalysed by hydroxymethylbilane synthase: DKM44_14115.
- Hydroxymethylbilane <=> Uroporphyrinogen III. Hydroxymethylbilane <=> Uroporphyrinogen III + H2O (R03165, EC 4.2.1.75). Catalysed by uroporphyrinogen III methyltransferase / synthase: cobA (DKM44_10195).
- Uroporphyrinogen III <=> Precorrin 2. 2 S-Adenosyl-L-methionine + Uroporphyrinogen III <=> 2 S-Adenosyl-L-homocysteine + Precorrin 2 (R03194, EC 2.1.1.107). Catalysed by uroporphyrinogen III methyltransferase / synthase: cobA.
- Isocitrate <=> Glyoxylate. Isocitrate <=> Succinate + Glyoxylate (R00479, EC 4.1.3.1). Catalysed by isocitrate/methylisocitrate lyase: DKM44_12455.
- 3-Phospho-D-glycerate <=> 3-Phosphonooxypyruvate. 3-Phospho-D-glycerate + NAD+ <=> 3-Phosphonooxypyruvate + NADH + H+ (R01513, EC 1.1.1.95). Catalysed by D-3-phosphoglycerate dehydrogenase / 2-oxoglutarate reductase: DKM44_08610.
- Glycerone phosphate <=> Methylglyoxal. Glycerone phosphate <=> Methylglyoxal + Orthophosphate (R01016, EC 4.2.3.3). Catalysed by methylglyoxal synthase: DKM44_09950.
- D-Ribose 5-phosphate <=> 5-Phospho-alpha-D-ribose 1-diphosphate. ATP + D-Ribose 5-phosphate <=> AMP + 5-Phospho-alpha-D-ribose 1-diphosphate (R01049, EC 2.7.6.1). Catalysed by ribose-phosphate pyrophosphokinase: DKM44_10635.
- Hydrogen sulfide + O-Acetyl-L-serine <=> Acetate + L-Cysteine. O-Acetyl-L-serine + Hydrogen sulfide <=> L-Cysteine + Acetate (R00897, EC 2.5.1.47). Catalysed by cysteine synthase: cysK (DKM44_04385).
- L-Serine <=> 5,10-Methylenetetrahydromethanopterin. L-Serine + 5,6,7,8-Tetrahydromethanopterin <=> 5,10-Methylenetetrahydromethanopterin + Glycine + H2O (R09099, EC 2.1.2.1). Catalysed by glycine hydroxymethyltransferase: glyA.
- 2-Phospho-D-glycerate <=> 3-Phospho-D-glycerate (R01518, EC 5.4.2.11, 5.4.2.12). Catalysed by 2,3-bisphosphoglycerate-dependent phosphoglycerate mutase: DKM44_06885; 2,3-bisphosphoglycerate-independent phosphoglycerate mutase: DKM44_03500.
- 4-Hydroxybenzoate <=> Phenol. 4-Hydroxybenzoate <=> Phenol + CO2 (R01238, EC 4.1.1.61). Catalysed by flavin prenyltransferase: DKM44_00655.
- Formate <=> CO2. Formate + NAD+ <=> H+ + CO2 + NADH (R00519, EC 1.17.1.9). Catalysed by formate dehydrogenase major subunit: DKM44_05690.
- 2,3-Dihydroxytoluene <=> 2-Hydroxy-6-keto-2,4-heptadienoate. 2,3-Dihydroxytoluene + Oxygen <=> 2-Hydroxy-6-keto-2,4-heptadienoate (R04089, EC 1.13.11.2). Catalysed by catechol 2,3-dioxygenase: DKM44_11560.
- L-Aspartate 4-semialdehyde <=> (2S,4S)-4-Hydroxy-2,3,4,5-tetrahydrodipicolinate. L-Aspartate 4-semialdehyde + Pyruvate <=> (2S,4S)-4-Hydroxy-2,3,4,5-tetrahydrodipicolinate + H2O (R10147, EC 4.3.3.7). Catalysed by 4-hydroxy-tetrahydrodipicolinate synthase: DKM44_00980, DKM44_05045.
- 3-Hydroxypimeloyl-CoA <=> 3-Oxopimeloyl-CoA. 3-Hydroxypimeloyl-CoA + NAD+ <=> 3-Oxopimeloyl-CoA + NADH + H+ (R05305, EC 1.1.1.35). Catalysed by 3-hydroxyacyl-CoA dehydrogenase: DKM44_03570, DKM44_03745.
- 3-Oxopimeloyl-CoA <=> Glutaryl-CoA. 3-Oxopimeloyl-CoA + CoA <=> Glutaryl-CoA + Acetyl-CoA (R05586, EC 2.3.1.16). Catalysed by acetyl-CoA acyltransferase: DKM44_03580, DKM44_03735.
- Urea <=> HCO3- + Ammonia. Urea + 2 H2O <=> HCO3- + 2 Ammonia (R13420, EC 3.5.1.5). Catalysed by urease subunit alpha: ureC (DKM44_13700); urease subunit gamma/beta: DKM44_13695.
- Ammonia <=> L-Glutamine. ATP + L-Glutamate + Ammonia <=> ADP + Orthophosphate + L-Glutamine (R00253, EC 6.3.1.2). Catalysed by glutamine synthetase: DKM44_10895, DKM44_10900.
- Acrylic acid <=> Acrylamide. Acrylic acid + Ammonia <=> Acrylamide + H2O (R05551, EC 3.5.1.4). Catalysed by amidase: DKM44_00560, DKM44_04640, DKM44_14250.
- 3'-Phosphoadenylyl sulfate <=> Adenylyl sulfate. 3'-Phosphoadenylyl sulfate + H2O <=> Adenylyl sulfate + Orthophosphate (R00508, EC 3.1.3.7). Catalysed by bifunctional oligoribonuclease and PAP phosphatase NrnA: DKM44_13890.
- Thiosulfate <=> Sulfite. Thiosulfate + Cyanide ion <=> Sulfite + Thiocyanate (R01931, EC 2.8.1.1). Catalysed by thiosulfate/3-mercaptopyruvate sulfurtransferase: DKM44_11090, DKM44_14290.
- Ethanol <=> Acetaldehyde. Ethanol + NAD+ <=> Acetaldehyde + NADH + H+ (R00754, EC 1.1.1.1). Catalysed by alcohol dehydrogenase, propanol-preferring: DKM44_01055.
- D-Fructose 1-phosphate <=> Glycerone phosphate. D-Fructose 1-phosphate <=> Glycerone phosphate + D-Glyceraldehyde (R02568, EC 4.1.2.13). Catalysed by fructose-bisphosphate aldolase, class II: fba.
- alpha-D-Glucose <=> beta-D-Glucose (R01602, EC 5.1.3.3). Catalysed by aldose 1-epimerase: DKM44_10815.
- beta-D-Glucose <=> beta-D-Glucose 6-phosphate. ATP + beta-D-Glucose <=> ADP + beta-D-Glucose 6-phosphate (R01600, EC 2.7.1.2). Catalysed by glucokinase: DKM44_00795, DKM44_03530.
- beta-D-Glucose <=> beta-D-Glucose 6-phosphate. Polyphosphate + beta-D-Glucose <=> Polyphosphate + beta-D-Glucose 6-phosphate (R02187, EC 2.7.1.63). Catalysed by polyphosphate glucokinase: DKM44_12260.
- alpha-D-Glucose <=> alpha-D-Glucose 6-phosphate. ATP + alpha-D-Glucose <=> ADP + alpha-D-Glucose 6-phosphate (R01786, EC 2.7.1.2). Catalysed by glucokinase: DKM44_00795, DKM44_03530.
- alpha-D-Glucose <=> alpha-D-Glucose 6-phosphate. Polyphosphate + alpha-D-Glucose <=> Polyphosphate + alpha-D-Glucose 6-phosphate (R02189, EC 2.7.1.63). Catalysed by polyphosphate glucokinase: DKM44_12260.
- D-Glucose 1-phosphate <=> alpha-D-Glucose 6-phosphate (R00959, EC 5.4.2.2). Catalysed by phosphoglucomutase: DKM44_10600.
- Benzoyl phosphate <=> Benzoate. Benzoyl phosphate + H2O <=> Benzoate + Orthophosphate (R01421, EC 3.6.1.7). Catalysed by acylphosphatase: DKM44_08000.
- Pyridoxine <=> Pyridoxal. Pyridoxine + NADP+ <=> Pyridoxal + NADPH + H+ (R01708, EC 1.1.1.65). Catalysed by pyridoxine 4-dehydrogenase: DKM44_03180, DKM44_08690.
- Pyridoxamine <=> Pyridoxal. Pyridoxamine + H2O + Oxygen <=> Pyridoxal + Ammonia + Hydrogen peroxide (R01710, EC 1.4.3.5). Catalysed by pyridoxamine 5'-phosphate oxidase: pdxH (DKM44_07340).
- Pyridoxine <=> Pyridoxal. Pyridoxine + Oxygen <=> Pyridoxal + Hydrogen peroxide (R01711, EC 1.4.3.5). Catalysed by pyridoxamine 5'-phosphate oxidase: pdxH.
- L-Homoserine <=> O-Phospho-L-homoserine. ATP + L-Homoserine <=> ADP + O-Phospho-L-homoserine (R01771, EC 2.7.1.39). Catalysed by homoserine kinase: DKM44_09730.
- O-Phospho-L-homoserine <=> L-Threonine. O-Phospho-L-homoserine + H2O <=> L-Threonine + Orthophosphate (R01466, EC 4.2.3.1). Catalysed by threonine synthase: DKM44_09725.
- L-Threonine <=> Glycine. L-Threonine <=> Glycine + Acetaldehyde (R00751, EC 4.1.2.48). Catalysed by threonine aldolase: DKM44_11065.
- L-Homoserine <=> L-Aspartate 4-semialdehyde. L-Homoserine + NAD+ <=> L-Aspartate 4-semialdehyde + NADH + H+ (R01773, EC 1.1.1.3). Catalysed by homoserine dehydrogenase: DKM44_11345.
- L-Homoserine <=> L-Aspartate 4-semialdehyde. L-Homoserine + NADP+ <=> L-Aspartate 4-semialdehyde + NADPH + H+ (R01775, EC 1.1.1.3). Catalysed by homoserine dehydrogenase: DKM44_11345.
- L-Homoserine <=> O-Succinyl-L-homoserine. Succinyl-CoA + L-Homoserine <=> CoA + O-Succinyl-L-homoserine (R01777, EC 2.3.1.46). Catalysed by homoserine O-acetyltransferase/O-succinyltransferase: DKM44_07670.
- (S)-Lactate <=> Pyruvate. (S)-Lactate + NAD+ <=> Pyruvate + NADH + H+ (R00703, EC 1.1.1.27). Catalysed by L-lactate dehydrogenase: DKM44_03945.
- meso-2,6-Diaminoheptanedioate <=> L-Lysine. meso-2,6-Diaminoheptanedioate <=> L-Lysine + CO2 (R00451, EC 4.1.1.20). Catalysed by diaminopimelate decarboxylase: lysA (DKM44_09080).
- 2-Carboxy-2,5-dihydro-5-oxofuran-2-acetate <=> 2-Oxo-2,3-dihydrofuran-5-acetate. 2-Carboxy-2,5-dihydro-5-oxofuran-2-acetate <=> 2-Oxo-2,3-dihydrofuran-5-acetate + CO2 (R03470, EC 4.1.1.44). Catalysed by 4-carboxymuconolactone decarboxylase: DKM44_11700.
- 7-Methyl-3-oxo-6-octenoyl-CoA <=> 5-Methylhex-4-enoyl-CoA + Acetyl-CoA. 7-Methyl-3-oxo-6-octenoyl-CoA + CoA <=> 5-Methylhex-4-enoyl-CoA + Acetyl-CoA (R08091, EC 2.3.1.16). Catalysed by acetyl-CoA acyltransferase: DKM44_03580, DKM44_03735.
- 5-Methyl-3-oxo-4-hexenoyl-CoA <=> 3-Methylcrotonyl-CoA. 5-Methyl-3-oxo-4-hexenoyl-CoA + CoA <=> 3-Methylcrotonyl-CoA + Acetyl-CoA (R08095, EC 2.3.1.16). Catalysed by acetyl-CoA acyltransferase: DKM44_03580, DKM44_03735.
- Protoanemonin <=> cis-Acetylacrylate. Protoanemonin + H2O <=> cis-Acetylacrylate (R05510, EC 3.1.1.45). Catalysed by carboxymethylenebutenolidase: DKM44_02750.
- N-Succinyl-LL-2,6-diaminoheptanedioate <=> N-Succinyl-2-L-amino-6-oxoheptanedioate. N-Succinyl-LL-2,6-diaminoheptanedioate + 2-Oxoglutarate <=> N-Succinyl-2-L-amino-6-oxoheptanedioate + L-Glutamate (R04475, EC 2.6.1.17). Catalysed by N-succinyldiaminopimelate aminotransferase: DKM44_07575.
- cis-4-Carboxymethylenebut-2-en-4-olide <=> 2-Maleylacetate. cis-4-Carboxymethylenebut-2-en-4-olide + H2O <=> 2-Maleylacetate (R03893, EC 3.1.1.45). Catalysed by carboxymethylenebutenolidase: DKM44_02750.
- 3-Sulfocatechol <=> 2-Hydroxymuconate. 3-Sulfocatechol + Oxygen + H2O <=> 2-Hydroxymuconate + Sulfite (R07795, EC 1.13.11.2). Catalysed by catechol 2,3-dioxygenase: DKM44_11560.
- Chloroacetaldehyde <=> Chloroacetic acid. Chloroacetaldehyde + NAD+ + H2O <=> Chloroacetic acid + NADH + H+ (R05286, EC 1.2.1.3). Catalysed by aldehyde dehydrogenase (NAD+): DKM44_06720.
- Chloroacetic acid <=> Glycolate. Chloroacetic acid + H2O <=> Glycolate + Hydrochloric acid (R05287, EC 3.8.1.2). Catalysed by 2-haloacid dehalogenase: DKM44_04890.
- trans-3-Chloro-2-propene-1-ol <=> trans-3-Chloroallyl aldehyde. trans-3-Chloro-2-propene-1-ol + NAD+ <=> trans-3-Chloroallyl aldehyde + NADH + H+ (R05233, EC 1.1.1.1). Catalysed by alcohol dehydrogenase, propanol-preferring: DKM44_01055.
- trans-3-Chloroallyl aldehyde <=> trans-3-Chloroacrylic acid. trans-3-Chloroallyl aldehyde + H2O <=> trans-3-Chloroacrylic acid + 2 H+ (R05237, EC 1.2.1.3). Catalysed by aldehyde dehydrogenase (NAD+): DKM44_06720.
- cis-3-Chloro-2-propene-1-ol <=> cis-3-Chloroallyl aldehyde. cis-3-Chloro-2-propene-1-ol + NAD+ <=> cis-3-Chloroallyl aldehyde + NADH + H+ (R05234, EC 1.1.1.1). Catalysed by alcohol dehydrogenase, propanol-preferring: DKM44_01055.
- cis-3-Chloroallyl aldehyde <=> cis-3-Chloroacrylic acid. cis-3-Chloroallyl aldehyde + H2O <=> cis-3-Chloroacrylic acid + 2 H+ (R05238, EC 1.2.1.3). Catalysed by aldehyde dehydrogenase (NAD+): DKM44_06720.
- 3-Vinylcatechol <=> 2-Hydroxy-6-oxoocta-2,4,7-trienoate. 3-Vinylcatechol + Oxygen <=> 2-Hydroxy-6-oxoocta-2,4,7-trienoate (R05404, EC 1.13.11.2). Catalysed by catechol 2,3-dioxygenase: DKM44_11560.
- Benzoylacetyl-CoA <=> Benzoyl-CoA. Benzoylacetyl-CoA + CoA <=> Benzoyl-CoA + Acetyl-CoA (R05506, EC 2.3.1.16). Catalysed by acetyl-CoA acyltransferase: DKM44_03580, DKM44_03735.
- Phenylpropanoate <=> cis-3-(Carboxy-ethyl)-3,5-cyclo-hexadiene-1,2-diol. Phenylpropanoate + Oxygen + NADH + H+ <=> cis-3-(Carboxy-ethyl)-3,5-cyclo-hexadiene-1,2-diol + NAD+ (R06782, EC 1.14.12.19). Catalysed by 3-phenylpropionate/trans-cinnamate dioxygenase ferredoxin component: DKM44_12155.
- 4-Chlorocatechol <=> 5-Chloro-2-hydroxymuconic semialdehyde. 4-Chlorocatechol + Oxygen <=> 5-Chloro-2-hydroxymuconic semialdehyde (R05406, EC 1.13.11.2). Catalysed by catechol 2,3-dioxygenase: DKM44_11560.
- cis-2-Chloro-4-carboxymethylenebut-2-en-1,4-olide <=> 2-Chloromaleylacetate. cis-2-Chloro-4-carboxymethylenebut-2-en-1,4-olide + H2O <=> 2-Chloromaleylacetate (R05511, EC 3.1.1.45). Catalysed by carboxymethylenebutenolidase: DKM44_02750.
- trans-4-Carboxymethylenebut-2-en-4-olide <=> 2-Maleylacetate. trans-4-Carboxymethylenebut-2-en-4-olide + H2O <=> 2-Maleylacetate (R06838, EC 3.1.1.45). Catalysed by carboxymethylenebutenolidase: DKM44_02750.
- 2,5-Dichloro-carboxymethylenebut-2-en-4-olide <=> 2,5-Dichloro-4-oxohex-2-enedioate. 2,5-Dichloro-carboxymethylenebut-2-en-4-olide + H2O <=> 2,5-Dichloro-4-oxohex-2-enedioate (R06835, EC 3.1.1.45). Catalysed by carboxymethylenebutenolidase: DKM44_02750.
- 1-Hydroxymethylnaphthalene <=> 1-Naphthaldehyde. 1-Hydroxymethylnaphthalene + NAD+ <=> 1-Naphthaldehyde + NADH + H+ (R06917, EC 1.1.1.1). Catalysed by alcohol dehydrogenase, propanol-preferring: DKM44_01055.
- (2-Naphthyl)methanol <=> 2-Naphthaldehyde. (2-Naphthyl)methanol + NAD+ <=> 2-Naphthaldehyde + NADH + H+ (R06927, EC 1.1.1.1). Catalysed by alcohol dehydrogenase, propanol-preferring: DKM44_01055.
- 2-Phenylacetamide <=> Phenylacetic acid. 2-Phenylacetamide + H2O <=> Phenylacetic acid + Ammonia (R02540, EC 3.5.1.4). Catalysed by amidase: DKM44_00560, DKM44_04640, DKM44_14250.
- Benzamide <=> Benzoate. Benzamide + H2O <=> Benzoate + Ammonia (R05590, EC 3.5.1.4). Catalysed by amidase: DKM44_00560, DKM44_04640, DKM44_14250.
- 5-Fluoromuconolactone <=> 2-Maleylacetate. 5-Fluoromuconolactone + H2O <=> 2-Maleylacetate + Hydrofluoric acid (R08120, EC 3.1.1.45). Catalysed by carboxymethylenebutenolidase: DKM44_02750.
- 4-Fluoromuconolactone <=> 2-Maleylacetate. 4-Fluoromuconolactone + H2O <=> 2-Maleylacetate + Hydrofluoric acid (R08121, EC 3.1.1.45). Catalysed by carboxymethylenebutenolidase: DKM44_02750.
- 2,3,5-Trichlorodienelactone <=> 2,3,5-Trichloromaleylacetate. 2,3,5-Trichlorodienelactone + H2O <=> 2,3,5-Trichloromaleylacetate (R09136, EC 3.1.1.45). Catalysed by carboxymethylenebutenolidase: DKM44_02750.
- 3-Chloro-2-methyldienelactone <=> 3-Chloro-2-methylmaleylacetate. 3-Chloro-2-methyldienelactone + H2O <=> 3-Chloro-2-methylmaleylacetate (R09220, EC 3.1.1.45). Catalysed by carboxymethylenebutenolidase: DKM44_02750.
- 2-Chloro-5-methyl-cis-dienelactone <=> 2-Chloro-5-methylmaleylacetate. 2-Chloro-5-methyl-cis-dienelactone + H2O <=> 2-Chloro-5-methylmaleylacetate (R09222, EC 3.1.1.45). Catalysed by carboxymethylenebutenolidase: DKM44_02750.
- 3,24-Dioxocholest-4-en-26-oyl-CoA <=> 3-Oxochol-4-en-24-oyl-CoA. 3,24-Dioxocholest-4-en-26-oyl-CoA + CoA <=> 3-Oxochol-4-en-24-oyl-CoA + Propanoyl-CoA (R13467, EC 2.3.1.16). Catalysed by acetyl-CoA acyltransferase: DKM44_03580, DKM44_03735.
- 3,22-Dioxochol-4-en-24-oyl-CoA <=> 3-Oxopregnene-20-carboxyl-CoA. 3,22-Dioxochol-4-en-24-oyl-CoA + CoA <=> 3-Oxopregnene-20-carboxyl-CoA + Acetyl-CoA (R13471, EC 2.3.1.16). Catalysed by acetyl-CoA acyltransferase: DKM44_03580, DKM44_03735.
- 3-[(3aS,4S,5R,7aS)-5-Hydroxy-7a-methyl-1-oxooctahydro-1H-inden-4-yl]-3-oxopropanoyl-CoA <=> (3aS,4S,5R,7aS)-5-Hydroxy-7a-methyl-1-oxooctahydro-1H-indene-4-carboxyl-CoA + Acetyl-CoA. 3-[(3aS,4S,5R,7aS)-5-Hydroxy-7a-methyl-1-oxooctahydro-1H-inden-4-yl]-3-oxopropanoyl-CoA + CoA <=> (3aS,4S,5R,7aS)-5-Hydroxy-7a-methyl-1-oxooctahydro-1H-indene-4-carboxyl-CoA + Acetyl-CoA (R13479, EC 2.3.1.16). Catalysed by acetyl-CoA acyltransferase: DKM44_03580, DKM44_03735.
- 9-Carboxy-6-methyl-3,7-dioxononanoyl-CoA <=> 7-Carboxy-4-methyl-5-oxoheptanoyl-CoA. 9-Carboxy-6-methyl-3,7-dioxononanoyl-CoA + CoA <=> 7-Carboxy-4-methyl-5-oxoheptanoyl-CoA + Acetyl-CoA (R13483, EC 2.3.1.16). Catalysed by acetyl-CoA acyltransferase: DKM44_03580, DKM44_03735.

This pathway is Microbial metabolism in diverse environments - Deinococcus irradiatisoli.
KEGG pathway dez01120

## Modules complete in this genome
- Pentose phosphate pathway, non-oxidative phase, fructose-6P => ribose-5P (M00007)
- Assimilatory sulfate reduction, sulfate => H2S (M00176)
- Phosphate acetyltransferase-acetate kinase pathway, acetyl-CoA => acetate (M00579)
- CAM (Crassulacean acid metabolism), dark (M00168)
